Ec_iAF1260 (SophiaSantos/biomass_pertubation): Nitrogen Metabolism
Organism: Escherichia coli str. K-12 substr. MG1655
13 reactions and 16 genes.

reaction | equation | compartment | EC | gene rule | PMID
PEAMNOpp: Phenethylamine oxidase | Phenethylamine + O2 + H2O => Hydrogen peroxide + Phenylacetaldehyde + Ammonium | periplasm | 1.4.3.21, 1.4.3.22, 1.4.3.4 | tynA | -
T_R_NO3R1bpp: Nitrate reductase Ubiquinol 8 | Ubiquinol 8 [cytosol] + Nitrate [periplasm] => Ubiquinone 8 [cytosol] + Nitrite [periplasm] + H2O [periplasm] | several | - | (((napB and napA) and napC) and napG) and napH | -
T_R_NTRIR4pp: nitrite Reductase Menaquinole 8 periplasm | 3 Menaquinol 8 [cytosol] + Nitrite [periplasm] + 2 H [periplasm] => 3 Menaquinone 8 [cytosol] + 2 H2O [periplasm] + Ammonium [periplasm] | several | - | ((nrfA and nrfB) and nrfC) and nrfD | -
T_R_NTRIR3pp: nitrite Reductase Ubiquinole 8 periplasm | Nitrite [periplasm] + 3 Ubiquinol 8 [cytosol] + 2 H [periplasm] => 3 Ubiquinone 8 [cytosol] + 2 H2O [periplasm] + Ammonium [periplasm] | several | - | ((nrfA and nrfB) and nrfC) and nrfD | -
TYROXDApp: Tyramineoxygen oxidoreductase deaminating flavin containing periplasm | O2 + H2O + Tyramine => 4 Hydroxyphenylacetaldehyde + Hydrogen peroxide + Ammonium | periplasm | 1.4.3.21, 1.4.3.22, 1.4.3.4 | tynA | -
T_R_NO3R2bpp: Nitrate reductase Menaquinol 8 periplasm | Menaquinol 8 [cytosol] + Nitrate [periplasm] => Menaquinone 8 [cytosol] + Nitrite [periplasm] + H2O [periplasm] | several | - | (napB and napA) and napC | -
UGLYCH: Ureidoglycolate hydrolase | 2 H + Ureidoglycolate + H2O => CO2 + 2 Ammonium + Glyoxylate | cytosol | 3.5.1.116, 3.5.3.19 | allA | -
NHFRBO: NADHflavorubredoxin oxidoreductase | H + Nicotinamide adenine dinucleotide reduced + 2 Nitric oxide NO => Nitrous oxide + Nicotinamide adenine dinucleotide + H2O | cytosol | 1.7.1.14 | norV and norW | -
ALLTN: allantoinase | Allantoin + H2O => H + Allantoate | cytosol | 3.5.2.5 | allB | -
42A12BOOXpp: 4 2 Aminoethyl 1 2 benzenedioloxygen oxidoreductase deaminating flavin containing | O2 + H2O + Dopamine => Hydrogen peroxide + 3 4 Dihydroxyphenylacetaldehyde + Ammonium | periplasm | 1.4.3.21, 1.4.3.4, 1.4.9.2 | tynA | -
CYNTAH: Cyanate aminohydrolase | 3 H + Bicarbonate + Cyanate CNO => 2 CO2 + Ammonium | cytosol | 4.2.1.104 | cynS | -
NODOx: nitric oxide dioxygenase | Nicotinamide adenine dinucleotide reduced + 2 O2 + 2 Nitric oxide NO => H + Nicotinamide adenine dinucleotide + 2 Nitrate | cytosol | 1.14.12.17 | hmp | -
NODOy: nitric oxide dioxygenase | 2 O2 + Nicotinamide adenine dinucleotide phosphate reduced + 2 Nitric oxide NO => Nicotinamide adenine dinucleotide phosphate + H + 2 Nitrate | cytosol | 1.14.12.17 | hmp | -

Genes: tynA, napB, napA, napC, napG, napH, allA, nrfA, nrfB, nrfC, nrfD, norV, norW, allB, cynS, hmp